Retinol metabolism in Ligilactobacillus murinus
Subsystem of Lactobacillus murinus strain UBA3408 (Tjmoutinho/Lactobacillus), a genome-scale metabolic model of Ligilactobacillus murinus. It holds 4 reactions and 3 genes.
The model file names no subsystems; reactions are grouped by the subsystem or pathway that their identifiers have in BiGG, VMH, KEGG or MetaCyc, so a group may be only a fragment of its pathway.

reaction | equation | compartment | EC | gene rule | PMID
rxn01701_c: Palmitoyl-CoA:retinol O-acyltransferase | Palmitoyl-CoA + Retinol ⇌ CoA + Retinol palmitate | cytosol | 2.3.1.76 | 1622_._18_._peg_._322 | -
rxn06160_c: Acyl-CoA:retinol O-acyltransferase | Retinol + Acyl-CoA ⇌ CoA + H+ + Retinyl ester | cytosol | 2.3.1.76 | 1622_._18_._peg_._322 | -
rxn01530_c: Retinol:NAD+ oxidoreductase | NAD + Retinol ⇌ NADH + H+ + Retinal | cytosol | 1.1.1.1, 1.1.1.105 | 1622_._18_._peg_._1536 or 1622_._18_._peg_._1570 | -
rxn11892_c: Palmitoyl-CoA:retinol O-acyltransferase | Palmitoyl-CoA + 11-cis-Retinol ⇌ CoA + 11-cis-Retinyl palmitate | cytosol | 2.3.1.76 | 1622_._18_._peg_._322 | -